AGORA 1.03 Clostridium saccharoperbutylacetonicum N1-4(HMT): Glycolysis/gluconeogenesis
Organism: Clostridium saccharoperbutylacetonicum N1-4(HMT)
33 reactions and 76 genes.

- Water + Salicin 6-phosphate → 2-(Hydroxymethyl)phenol + D-Glucose 6-phosphate in the cytosol. 6-phospho-beta-glucosidase (EC 3.2.1.86), encoded by g.32397.CDS.2379 or g.32397.CDS.916 or g.32397.CDS.3401 or g.32397.CDS.5612 or g.32397.CDS.1976 or g.32397.CDS.1377 or g.32397.CDS.4244 or g.32397.CDS.3249 or g.32397.CDS.3141 or g.32397.CDS.5567 or g.32397.CDS.1284 or g.32397.CDS.1709 or g.32397.CDS.5493 or g.32397.CDS.5186 or g.32397.CDS.5681 or g.32397.CDS.5740 or g.32397.CDS.1731 or g.32397.CDS.1952 or g.32397.CDS.449.
- D-Glucose 6-phosphate ⇌ beta-D-glucose 6-phosphate in the cytosol. alpha-D-Glucose 6-phosphate ketol-isomerase (EC 5.1.3.15, 5.3.1.9), encoded by g.32397.CDS.437.
- beta-D-glucose 6-phosphate ⇌ D-Fructose 6-phosphate in the cytosol. beta-D-Glucose 6-phosphate ketol-isomerase (EC 5.3.1.9), encoded by g.32397.CDS.437.
- ATP + D-Fructose 6-phosphate → ADP + D-Fructose 1,6-bisphosphate + proton in the cytosol. Phosphofructokinase (EC 2.7.1.11), encoded by 931276.4.peg.427 or 931276.4.peg.4564 or 931276.4.peg.55.
- D-Fructose 1,6-bisphosphate ⇌ Dihydroxyacetone phosphate + Glyceraldehyde 3-phosphate in the cytosol. Fructose-Bisphosphate Aldolase (EC 4.1.2.13), encoded by 931276.4.peg.1576 or 931276.4.peg.1577 or 931276.4.peg.2261.
- Dihydroxyacetone phosphate ⇌ Glyceraldehyde 3-phosphate in the cytosol. Triose-Phosphate Isomerase (EC 5.3.1.1), encoded by 931276.4.peg.441.
- Glyceraldehyde 3-phosphate + Water + Nicotinamide adenine dinucleotide phosphate → 3-Phospho-D-glycerate + 2 proton + Nicotinamide adenine dinucleotide phosphate - reduced in the cytosol. glyceraldehyde-3-phosphate dehydrogenase (NADP+) irreversible, encoded by g.32397.CDS.3124.
- 3-Phospho-D-glycerate + ATP ⇌ 3-Phospho-D-glyceroyl phosphate + ADP in the cytosol. Phosphoglycerate Kinase (EC 2.7.2.3), encoded by 931276.4.peg.440.
- 3-Phospho-D-glyceroyl phosphate + Water → 3-Phospho-D-glycerate + proton + hydrogenphosphate in the cytosol. Acylphosphatase (EC 3.6.1.7), encoded by g.32397.CDS.4584.
- D-Glycerate 2-phosphate ⇌ 3-Phospho-D-glycerate in the cytosol. Phosphoglycerate Mutase (EC 5.4.2.1, 5.4.2.11, 5.4.2.12), encoded by 931276.4.peg.1307 or 931276.4.peg.442.
- Glyceraldehyde 3-phosphate + Nicotinamide adenine dinucleotide + hydrogenphosphate ⇌ 3-Phospho-D-glyceroyl phosphate + proton + Nicotinamide adenine dinucleotide - reduced in the cytosol. Glyceraldehyde-3-Phosphate Dehydrogenase (EC 1.2.1.12, 1.2.1.59), encoded by 931276.4.peg.439.
- Glyceraldehyde 3-phosphate + Nicotinamide adenine dinucleotide phosphate + hydrogenphosphate ⇌ 3-Phospho-D-glyceroyl phosphate + proton + Nicotinamide adenine dinucleotide phosphate - reduced in the cytosol. D-Glyceraldehyde-3-phosphate:NADP+ oxidoreductase(phosphorylating), encoded by 931276.4.peg.2348.
- D-Fructose 1,6-bisphosphate + Water → D-Fructose 6-phosphate + hydrogenphosphate in the cytosol. Fructose-Bisphosphatase (EC 3.1.3.11), encoded by 931276.4.peg.3182.
- D-Glucose 6-phosphate ⇌ D-Fructose 6-phosphate in the cytosol. Glucose-6-Phosphate Isomerase (EC 5.3.1.9), encoded by 931276.4.peg.5178.
- D-Glucose 1-phosphate ⇌ D-Glucose 6-phosphate in the cytosol. Phosphoglucomutase (EC 5.4.2.2, 5.4.2.5, 5.4.2.8), no gene assigned.
- Water + Salicin 6-phosphate → 2-(Hydroxymethyl)phenol + beta-D-glucose 6-phosphate in the cytosol. Salicin 6 phosphate glucohydrolase, encoded by (g.32397.CDS.5681 or g.32397.CDS.1731 or g.32397.CDS.5740 or g.32397.CDS.1952 or g.32397.CDS.449 or g.32397.CDS.1284 or g.32397.CDS.1709 or g.32397.CDS.5493 or g.32397.CDS.5186 or g.32397.CDS.1976 or g.32397.CDS.1377 or g.32397.CDS.4244 or g.32397.CDS.3141 or g.32397.CDS.3249 or g.32397.CDS.5567 or g.32397.CDS.2379 or g.32397.CDS.916 or g.32397.CDS.3401 or g.32397.CDS.5612) or (g.32397.CDS.5567 or g.32397.CDS.1976 or g.32397.CDS.1377 or g.32397.CDS.3141 or g.32397.CDS.4244 or g.32397.CDS.3249 or g.32397.CDS.916 or g.32397.CDS.5612 or g.32397.CDS.3401 or g.32397.CDS.2379 or g.32397.CDS.449 or g.32397.CDS.1952 or g.32397.CDS.5681 or g.32397.CDS.1731 or g.32397.CDS.5740 or g.32397.CDS.5186 or g.32397.CDS.5493 or g.32397.CDS.1709 or g.32397.CDS.1284).
- Arbutin 6-phosphate + Water → D-Glucose 6-phosphate + Hydroquinone in the cytosol. Arbutin 6-phosphate glucohydrolase (EC 3.2.1.86), encoded by g.32397.CDS.2379 or g.32397.CDS.916 or g.32397.CDS.3401 or g.32397.CDS.5612 or g.32397.CDS.1976 or g.32397.CDS.1377 or g.32397.CDS.4244 or g.32397.CDS.3249 or g.32397.CDS.3141 or g.32397.CDS.5567 or g.32397.CDS.1709 or g.32397.CDS.5493 or g.32397.CDS.5186 or g.32397.CDS.1284 or g.32397.CDS.1952 or g.32397.CDS.449 or g.32397.CDS.5681 or g.32397.CDS.5740 or g.32397.CDS.1731.
- Arbutin 6-phosphate + Water → beta-D-glucose 6-phosphate + Hydroquinone in the cytosol. Arbutin 6-phosphate glucohydrolase, encoded by (g.32397.CDS.5740 or g.32397.CDS.1731 or g.32397.CDS.5681 or g.32397.CDS.1952 or g.32397.CDS.449 or g.32397.CDS.1284 or g.32397.CDS.5493 or g.32397.CDS.1709 or g.32397.CDS.5186 or g.32397.CDS.4244 or g.32397.CDS.3249 or g.32397.CDS.3141 or g.32397.CDS.1377 or g.32397.CDS.1976 or g.32397.CDS.5567 or g.32397.CDS.2379 or g.32397.CDS.5612 or g.32397.CDS.3401 or g.32397.CDS.916) or (g.32397.CDS.1709 or g.32397.CDS.5493 or g.32397.CDS.5186 or g.32397.CDS.1284 or g.32397.CDS.1952 or g.32397.CDS.449 or g.32397.CDS.1731 or g.32397.CDS.5740 or g.32397.CDS.5681 or g.32397.CDS.2379 or g.32397.CDS.3401 or g.32397.CDS.5612 or g.32397.CDS.916 or g.32397.CDS.3249 or g.32397.CDS.4244 or g.32397.CDS.3141 or g.32397.CDS.1976 or g.32397.CDS.1377 or g.32397.CDS.5567).
- ethanol + Nicotinamide adenine dinucleotide ⇌ acetaldehyde + proton + Nicotinamide adenine dinucleotide - reduced in the cytosol. alcohol dehydrogenase (ethanol) (EC 1.1.1.1, 1.1.1.71), encoded by (g.32397.CDS.401 or g.32397.CDS.1378 or g.32397.CDS.3418 or g.32397.CDS.2134 or g.32397.CDS.2476 or g.32397.CDS.4356 or g.32397.CDS.4611) or (g.32397.CDS.2134 or g.32397.CDS.2476 or g.32397.CDS.4356 or g.32397.CDS.4611 or g.32397.CDS.401 or g.32397.CDS.1378 or g.32397.CDS.3418).
- acetaldehyde + Water + Nicotinamide adenine dinucleotide → acetate + 2 proton + Nicotinamide adenine dinucleotide - reduced in the cytosol. Aldehyde Dehydrogenase (Acetaldehyde, NAD) (EC 1.2.1.3, 1.2.1.5), encoded by g.32397.CDS.5820 or g.32397.CDS.2987.
- 6-Phospho-beta-D-glucosyl-(1,4)-D-glucose + Water → D-Glucose 6-phosphate + D-glucose in the cytosol. 6-phospho-beta-glucosidase, encoded by (g.32397.CDS.5681 or g.32397.CDS.5740 or g.32397.CDS.1731 or g.32397.CDS.449 or g.32397.CDS.1952 or g.32397.CDS.1284 or g.32397.CDS.5186 or g.32397.CDS.5493 or g.32397.CDS.1709 or g.32397.CDS.5567 or g.32397.CDS.1377 or g.32397.CDS.1976 or g.32397.CDS.3249 or g.32397.CDS.4244 or g.32397.CDS.3141 or g.32397.CDS.916 or g.32397.CDS.3401 or g.32397.CDS.5612 or g.32397.CDS.2379) or (g.32397.CDS.2379 or g.32397.CDS.916 or g.32397.CDS.5612 or g.32397.CDS.3401 or g.32397.CDS.1976 or g.32397.CDS.1377 or g.32397.CDS.3141 or g.32397.CDS.4244 or g.32397.CDS.3249 or g.32397.CDS.5567 or g.32397.CDS.1284 or g.32397.CDS.5493 or g.32397.CDS.5186 or g.32397.CDS.1709 or g.32397.CDS.5681 or g.32397.CDS.5740 or g.32397.CDS.1731 or g.32397.CDS.1952 or g.32397.CDS.449).
- beta D-glucose ⇌ D-glucose in the cytosol. aldose 1-epimerase (glucose), reversible, encoded by g.32397.CDS.4268 or g.32397.CDS.848.
- ATP + D-glucose → ADP + D-Glucose 6-phosphate + proton in the cytosol. Hexokinase (D-Glucose:ATP) (EC 2.7.1.1, 2.7.1.2), encoded by 931276.4.peg.1266 or 931276.4.peg.1475 or 931276.4.peg.293 or 931276.4.peg.823.
- D-Glycerate 2-phosphate ⇌ Water + Phosphoenolpyruvate in the cytosol. Enolase (EC 4.2.1.11), encoded by 931276.4.peg.1176 or 931276.4.peg.444.
- ADP + proton + Phosphoenolpyruvate → ATP + pyruvate in the cytosol. Pyruvate Kinase (EC 2.7.1.40), encoded by g.32397.CDS.5499 or g.32397.CDS.5294.
- (S)-lactate + Nicotinamide adenine dinucleotide ⇌ proton + Nicotinamide adenine dinucleotide - reduced + pyruvate in the cytosol. L-Lactate Dehydrogenase (EC 1.1.1.27), encoded by (g.32397.CDS.2089 or g.32397.CDS.5128 or g.32397.CDS.3409 or g.32397.CDS.983) or (g.32397.CDS.2089 or g.32397.CDS.3409 or g.32397.CDS.983 or g.32397.CDS.5128).
- ATP + hydrogenphosphate + pyruvate → AMP + proton + Phosphoenolpyruvate + Diphosphate in the cytosol. Pyruvate,phosphate dikinase. (EC 2.7.9.1), encoded by g.32397.CDS.233.
- ATP + Water + pyruvate → AMP + 2 proton + Phosphoenolpyruvate + hydrogenphosphate in the cytosol. phosphoenolpyruvate synthase (EC 2.7.9.2), encoded by g.32397.CDS.2040.
- ATP + D-Fructose 1-phosphate → ADP + D-Fructose 1,6-bisphosphate + proton in the cytosol. fructose-1-phosphate kinase (EC 2.7.1.56), encoded by 931276.4.peg.2238.
- ATP + D-Glucose 1-phosphate + proton → ADP alpha-D-glucoside(2-) + Diphosphate in the cytosol. glucose-1-phosphate adenylyltransferase (EC 2.7.7.27), encoded by (g.32397.CDS.4839 or g.32397.CDS.5636) and (g.32397.CDS.4479 or g.32397.CDS.5468).
- ATP + beta D-glucose → ADP + beta-D-glucose 6-phosphate + proton in the cytosol. ATPD-glucose 6-phosphotransferase, encoded by (g.32397.CDS.4444 or g.32397.CDS.4775) or (g.32397.CDS.4297 or g.32397.CDS.5371).
- GTP + Oxaloacetate → carbon dioxide + GDP + Phosphoenolpyruvate in the cytosol. Phosphoenolpyruvate Carboxykinase (GTP), encoded by g.32397.CDS.1092.
- ATP + D-Tagatose 6-phosphate → ADP + proton + D-Tagatose 1,6-biphosphate in the cytosol. Phosphofructokinase (EC 2.7.1.11, 2.7.1.144, 2.7.1.56), encoded by (unknown gene and g.32397.CDS.3517) or (g.32397.CDS.4900 or g.32397.CDS.5277 or g.32397.CDS.1708) or g.32397.CDS.4068.

Genes: g.32397.CDS.2379, g.32397.CDS.916, g.32397.CDS.3401, g.32397.CDS.5612, g.32397.CDS.1976, g.32397.CDS.1377, g.32397.CDS.4244, g.32397.CDS.3249, g.32397.CDS.3141, g.32397.CDS.5567, g.32397.CDS.1284, g.32397.CDS.1709, g.32397.CDS.5493, g.32397.CDS.5186, g.32397.CDS.5681, g.32397.CDS.5740, g.32397.CDS.1731, g.32397.CDS.1952, g.32397.CDS.449, g.32397.CDS.4584, g.32397.CDS.401, g.32397.CDS.1378, g.32397.CDS.3418, g.32397.CDS.2134, g.32397.CDS.2476, g.32397.CDS.4356, g.32397.CDS.4611, g.32397.CDS.5820, g.32397.CDS.2987, g.32397.CDS.3124, 931276.4.peg.1176, 931276.4.peg.444, 931276.4.peg.1576, 931276.4.peg.1577, 931276.4.peg.2261, 931276.4.peg.3182, 931276.4.peg.2238, g.32397.CDS.437, g.32397.CDS.4268, g.32397.CDS.848, 931276.4.peg.439, 931276.4.peg.2348, g.32397.CDS.4839, g.32397.CDS.5636, g.32397.CDS.4479, g.32397.CDS.5468, 931276.4.peg.1266, 931276.4.peg.1475, 931276.4.peg.293, 931276.4.peg.823, g.32397.CDS.4444, g.32397.CDS.4775, g.32397.CDS.4297, g.32397.CDS.5371, g.32397.CDS.2089, g.32397.CDS.5128, g.32397.CDS.3409, g.32397.CDS.983, g.32397.CDS.1092, 931276.4.peg.427, 931276.4.peg.4564, 931276.4.peg.55, g.32397.CDS.3517, g.32397.CDS.4900, g.32397.CDS.5277, g.32397.CDS.1708, g.32397.CDS.4068, 931276.4.peg.5178, 931276.4.peg.440, 931276.4.peg.1307, 931276.4.peg.442, g.32397.CDS.233, g.32397.CDS.2040, g.32397.CDS.5499, g.32397.CDS.5294, 931276.4.peg.441